One subsystem of GCA_900537995.1 (dienerlab/2026_strain_course), a genome-scale metabolic model of an organism or community that the file does not name: 6 reactions and 4 genes.

- H+ + meso-2,6-Diaminopimelate -> CO2 + L-Lysine in the cytosol. meso-2,6-diaminoheptanedioate carboxy-lyase (L-lysine-forming) (EC 4.1.1.20), no gene assigned.
- ATP + L-Aspartate <-> ADP + 4-Phospho-L-aspartate in the cytosol. ATP:L-aspartate 4-phosphotransferase (EC 2.7.2.4), encoded by LR027880_1_695.
- Phosphate + NADP + L-Aspartate4-semialdehyde <-> H+ + NADPH + 4-Phospho-L-aspartate in the cytosol. L-Aspartate-4-semialdehyde:NADP+ oxidoreductase (phosphorylating) (EC 1.2.1.11), encoded by LR027880_1_1750.
- Pyruvate + L-Aspartate4-semialdehyde -> H2O + H+ + (2S,4S)-4-Hydroxy-2,3,4,5-tetrahydrodipicolinate in the cytosol. L-Aspartate-4-semialdehyde hydro-lyase (adding pyruvate and cyclizing) (EC 4.3.3.7), encoded by LR027880_1_2845.
- H+ + NADH + (2S,4S)-4-Hydroxy-2,3,4,5-tetrahydrodipicolinate -> H2O + NAD + tetrahydrodipicolinate in the cytosol. 2,3,4,5-Tetrahydrodipicolinate:NAD+ oxidoreductase (EC 1.17.1.8), encoded by LR027880_1_2844.
- H+ + NADPH + (2S,4S)-4-Hydroxy-2,3,4,5-tetrahydrodipicolinate -> H2O + NADP + tetrahydrodipicolinate in the cytosol. 2,3,4,5-Tetrahydrodipicolinate:NADP+ oxidoreductase (EC 1.17.1.8), encoded by LR027880_1_2844.

Genes: LR027880_1_695, LR027880_1_1750, LR027880_1_2845, LR027880_1_2844

Subsystem: L-lysine biosynthesis III